Metabolic pathways - Allocoprobacillus halotolerans (part 3 of 3)
KEGG pathway ahq01100
Organism: Allocoprobacillus halotolerans (Prokaryotes > Bacteria > other Bacillota > Allocoprobacillus)
Derived from the reference map by orthology, which does not show that the pathway is active here.

Further reactions:
- GTP <=> dGTP. GTP + Formate <=> dGTP + CO2 + H2O (R11633, EC 1.1.98.6). Catalysed by ribonucleoside-triphosphate reductase (formate): nrdD (NMU03_09925), NMU03_12265.
- Folinic acid <=> 5,10-Methenyltetrahydrofolate. ATP + Folinic acid + H+ <=> ADP + Orthophosphate + 5,10-Methenyltetrahydrofolate (R02301, EC 6.3.3.2). Catalysed by 5-formyltetrahydrofolate cyclo-ligase: NMU03_11995.
- Tetrahydrofolate <=> 10-Formyltetrahydrofolate. L-Methionyl-tRNA + 10-Formyltetrahydrofolate <=> Tetrahydrofolate + N-Formylmethionyl-tRNA (R03940, EC 2.1.2.9). Catalysed by methionyl-tRNA formyltransferase: fmt (NMU03_11120).
- Tetrahydrofolate <=> 5,10-Methenyltetrahydrofolate. 5'-Phosphoribosylglycinamide + 5,10-Methenyltetrahydrofolate + H2O <=> 5'-Phosphoribosyl-N-formylglycinamide + Tetrahydrofolate (R04326, EC 2.1.2.2). Catalysed by phosphoribosylglycinamide formyltransferase 1: purN.
- L-Methionine <=> Methanethiol. O-Acetyl-L-homoserine + Methanethiol <=> L-Methionine + Acetate (R00651, EC 2.5.1.49). Catalysed by O-acetylhomoserine (thiol)-lyase: NMU03_14805.
- Adenosine <=> Adenine. Adenosine + Orthophosphate <=> Adenine + alpha-D-Ribose 1-phosphate (R01561, EC 2.4.2.1). Catalysed by purine-nucleoside phosphorylase: NMU03_02685; purine-nucleoside phosphorylase: deoD; purine-nucleoside/S-methyl-5'-thioadenosine phosphorylase / adenosine deaminase: NMU03_15070.
- dADP <=> dAMP. ATP + dAMP <=> ADP + dADP (R01547, EC 2.7.4.3). Catalysed by adenylate kinase: NMU03_09550.
- Deoxyadenosine <=> Adenine. Deoxyadenosine + Orthophosphate <=> Adenine + 2-Deoxy-D-ribose 1-phosphate (R02557, EC 2.4.2.1). Catalysed by purine-nucleoside phosphorylase: NMU03_02685; purine-nucleoside phosphorylase: deoD.
- ATP <=> dATP. ATP + Formate <=> dATP + CO2 + H2O (R11634, EC 1.1.98.6). Catalysed by ribonucleoside-triphosphate reductase (formate): nrdD, NMU03_12265.
- L-Methionine <=> L-Methionine S-oxide. L-Methionine + Thioredoxin disulfide + H2O <=> L-Methionine S-oxide + Thioredoxin (R02025, EC 1.8.4.14). Catalysed by L-methionine (R)-S-oxide reductase: NMU03_15395.
- Hypoxanthine <=> Adenine. Adenine + H2O <=> Hypoxanthine + Ammonia (R01244, EC 3.5.4.2). Catalysed by adenine deaminase: NMU03_15860.
- Hypoxanthine <=> Deoxyinosine. Deoxyinosine + Orthophosphate <=> Hypoxanthine + 2-Deoxy-D-ribose 1-phosphate (R02748, EC 2.4.2.1). Catalysed by purine-nucleoside phosphorylase: NMU03_02685; purine-nucleoside phosphorylase: deoD.
- IMP <=> Hypoxanthine. IMP + Diphosphate <=> Hypoxanthine + 5-Phospho-alpha-D-ribose 1-diphosphate (R01132, EC 2.4.2.8). Catalysed by hypoxanthine phosphoribosyltransferase: hpt.
- Dimethylallyl diphosphate <=> tRNA containing 6-isopentenyladenosine. Dimethylallyl diphosphate + tRNA adenine <=> Diphosphate + tRNA containing 6-isopentenyladenosine (R01122, EC 2.5.1.75). Catalysed by tRNA dimethylallyltransferase: miaA (NMU03_15485).
- 2-Oxobutanoate <=> Propanoyl-CoA. 2-Oxobutanoate + CoA <=> Propanoyl-CoA + Formate (R06987, EC 2.3.1.54). Catalysed by formate C-acetyltransferase: pflB.
- D-Fructose <=> D-Fructose 6-phosphate. ATP + D-Fructose <=> ADP + D-Fructose 6-phosphate (R00760, EC 2.7.1.4). Catalysed by fructokinase: NMU03_03095.
- D-Fructose 1-phosphate <=> Glycerone phosphate. D-Fructose 1-phosphate <=> Glycerone phosphate + D-Glyceraldehyde (R02568, EC 4.1.2.13). Catalysed by fructose-bisphosphate aldolase, class II: fba.
- D-Fructose 1-phosphate <=> D-Fructose 1,6-bisphosphate. ATP + D-Fructose 1-phosphate <=> ADP + D-Fructose 1,6-bisphosphate (R13203, EC 2.7.1.56). Catalysed by 1-phosphofructokinase: NMU03_05845, pfkB (NMU03_06675).
- D-Mannose <=> D-Mannose 6-phosphate. Protein N(pi)-phospho-L-histidine + D-Mannose <=> Protein histidine + D-Mannose 6-phosphate (R02630, EC 2.7.1.191). Catalysed by mannose PTS system EIIA component: NMU03_16020; mannose PTS system EIIC component: NMU03_07625, NMU03_16010; mannose PTS system EIID component: NMU03_16000.
- D-Fructose <=> D-Fructose 1-phosphate. Protein N(pi)-phospho-L-histidine + D-Fructose <=> Protein histidine + D-Fructose 1-phosphate (R03232, EC 2.7.1.202). Catalysed by fructose PTS system EIIBC or EIIC component: NMU03_06680.
- alpha-D-Glucose <=> beta-D-Glucose (R01602, EC 5.1.3.3). Catalysed by aldose 1-epimerase: NMU03_09150.
- alpha-D-Glucose 6-phosphate <=> alpha-D-Glucose. Protein N(pi)-phospho-L-histidine + D-Glucose <=> Protein histidine + alpha-D-Glucose 6-phosphate (R02738, EC 2.7.1.199). Catalysed by sugar PTS system EIIA component: NMU03_05895.
- CTP <=> CMP. CTP + H2O <=> CMP + Diphosphate (R00515, EC 3.6.1.-). Catalysed by nucleoside triphosphate pyrophosphatase: NMU03_14695.
- Cytidine <=> Uridine. Cytidine + H2O <=> Uridine + Ammonia (R01878, EC 3.5.4.5). Catalysed by cytidine deaminase: cdd (NMU03_01720).
- Cytidine <=> Cytosine. Cytidine + Orthophosphate <=> Cytosine + alpha-D-Ribose 1-phosphate (R02296, EC 2.4.2.2). Catalysed by pyrimidine-nucleoside phosphorylase: NMU03_11180.
- CMP <=> Cytidine. ATP + Cytidine <=> ADP + CMP (R00513, EC 2.7.1.48). Catalysed by uridine kinase: udk (NMU03_16835).
- CMP <=> Cytidine. UTP + Cytidine <=> UDP + CMP (R00516). Catalysed by uridine kinase: udk.
- CMP <=> Cytidine. GTP + Cytidine <=> GDP + CMP (R00517, EC 2.7.1.48). Catalysed by uridine kinase: udk.
- CMP <=> Cytidine. dATP + Cytidine <=> dADP + CMP (R01548). Catalysed by uridine kinase: udk.
- CMP <=> Cytidine. dGTP + Cytidine <=> dGDP + CMP (R02091). Catalysed by uridine kinase: udk.
- CMP <=> Cytidine. dCTP + Cytidine <=> dCDP + CMP (R02371). Catalysed by uridine kinase: udk.
- CMP <=> Cytidine. dUTP + Cytidine <=> dUDP + CMP (R02372). Catalysed by uridine kinase: udk.
- CDP <=> CMP. ATP + CMP <=> ADP + CDP (R00512, EC 2.7.4.25). Catalysed by CMP/dCMP kinase: cmk (NMU03_15675).
- dUDP <=> dUMP. ATP + dUMP <=> ADP + dUDP (R02098, EC 2.7.4.9). Catalysed by dTMP kinase: tmk.
- dUMP <=> dCMP. dCMP + H2O <=> dUMP + Ammonia (R01663, EC 3.5.4.12). Catalysed by dCMP deaminase: NMU03_14585.
- dUTP <=> UTP. UTP + Formate <=> dUTP + CO2 + H2O (R11635, EC 1.1.98.6). Catalysed by ribonucleoside-triphosphate reductase (formate): nrdD, NMU03_12265.
- CTP <=> dCTP. CTP + Formate <=> dCTP + CO2 + H2O (R11636, EC 1.1.98.6). Catalysed by ribonucleoside-triphosphate reductase (formate): nrdD, NMU03_12265.
- L-Serine <=> Dehydroalanine. L-Serine <=> Dehydroalanine + H2O (R00590, EC 4.3.1.17). Catalysed by L-serine dehydratase: NMU03_12910.
- L-Serine <=> 5,10-Methylenetetrahydromethanopterin. L-Serine + 5,6,7,8-Tetrahydromethanopterin <=> 5,10-Methylenetetrahydromethanopterin + Glycine + H2O (R09099, EC 2.1.2.1). Catalysed by glycine hydroxymethyltransferase: NMU03_06225.
- Hydroxyproline <=> L-1-Pyrroline-3-hydroxy-5-carboxylate. Hydroxyproline + NAD+ <=> L-1-Pyrroline-3-hydroxy-5-carboxylate + NADH + H+ (R03291, EC 1.5.1.2). Catalysed by pyrroline-5-carboxylate reductase: proC.
- Hydroxyproline <=> L-1-Pyrroline-3-hydroxy-5-carboxylate. Hydroxyproline + NADP+ <=> L-1-Pyrroline-3-hydroxy-5-carboxylate + NADPH + H+ (R03293, EC 1.5.1.2). Catalysed by pyrroline-5-carboxylate reductase: proC.
- alpha-D-Ribose 1-phosphate <=> D-Ribose 5-phosphate (R01057, EC 5.4.2.2, 5.4.2.7). Catalysed by phosphoglucomutase: NMU03_04685; phosphopentomutase: NMU03_14275.
- UMP <=> UTP. UTP + H2O <=> UMP + Diphosphate (R00662, EC 3.6.1.-). Catalysed by nucleoside triphosphate pyrophosphatase: NMU03_14695.
- UMP <=> Uracil. UMP + Diphosphate <=> Uracil + 5-Phospho-alpha-D-ribose 1-diphosphate (R00966, EC 2.4.2.9). Catalysed by uracil phosphoribosyltransferase: upp (NMU03_06220).
- UMP <=> Uridine. UTP + Uridine <=> UDP + UMP (R00967). Catalysed by uridine kinase: udk.
- UMP <=> Uridine. GTP + Uridine <=> GDP + UMP (R00968, EC 2.7.1.48). Catalysed by uridine kinase: udk.
- UMP <=> Uridine. ITP + Uridine <=> IDP + UMP (R00970). Catalysed by uridine kinase: udk.
- UMP <=> Uridine. dGTP + Uridine <=> dGDP + UMP (R01880). Catalysed by uridine kinase: udk.
- UMP <=> Uridine. dTTP + Uridine <=> dTDP + UMP (R02097). Catalysed by uridine kinase: udk.
- UMP <=> Uridine. dCTP + Uridine <=> dCDP + UMP (R02327). Catalysed by uridine kinase: udk.
- UMP <=> Uridine. dUTP + Uridine <=> dUDP + UMP (R02332). Catalysed by uridine kinase: udk.
- Thiamin diphosphate <=> Thiamin monophosphate. Thiamin diphosphate + H2O <=> Thiamin monophosphate + Orthophosphate (R00615, EC 3.6.1.-). Catalysed by ribosome biogenesis GTPase / thiamine phosphate phosphatase: rsgA.
- Thiamin diphosphate <=> Thiamin triphosphate. Thiamin diphosphate + ADP <=> Thiamin triphosphate + AMP (R11319, EC 2.7.4.3). Catalysed by adenylate kinase: NMU03_09550.
- meso-2,6-Diaminoheptanedioate <=> UDP-N-acetylmuramoyl-L-alanyl-gamma-D-glutamyl-meso-2,6-diaminopimelate. ATP + UDP-N-acetylmuramoyl-L-alanyl-D-glutamate + meso-2,6-Diaminoheptanedioate <=> ADP + Orthophosphate + UDP-N-acetylmuramoyl-L-alanyl-gamma-D-glutamyl-meso-2,6-diaminopimelate (R02788, EC 6.3.2.13). Catalysed by UDP-N-acetylmuramoyl-L-alanyl-D-glutamate--2,6-diaminopimelate ligase: NMU03_09745, murE (NMU03_14930).
- UDP-N-acetylmuramoyl-L-alanyl-gamma-D-glutamyl-meso-2,6-diaminopimelate <=> UDP-N-acetylmuramoyl-L-alanyl-D-glutamyl-6-carboxy-L-lysyl-D-alanyl-D-alanine. ATP + UDP-N-acetylmuramoyl-L-alanyl-gamma-D-glutamyl-meso-2,6-diaminopimelate + D-Alanyl-D-alanine <=> ADP + Orthophosphate + UDP-N-acetylmuramoyl-L-alanyl-D-glutamyl-6-carboxy-L-lysyl-D-alanyl-D-alanine (R04617, EC 6.3.2.10). Catalysed by UDP-N-acetylmuramoyl-tripeptide--D-alanyl-D-alanine ligase: NMU03_08935.
- Undecaprenyl-diphospho-N-acetylmuramoyl-L-alanyl-D-glutamyl-meso-2,6-diaminopimeloyl-D-alanyl-D-alanine <=> Undecaprenyl-diphospho-N-acetylmuramoyl-(N-acetylglucosamine)-L-alanyl-D-glutamyl-meso-2,6-diaminopimeloyl-D-alanyl-D-alanine. Undecaprenyl-diphospho-N-acetylmuramoyl-L-alanyl-D-glutamyl-meso-2,6-diaminopimeloyl-D-alanyl-D-alanine + UDP-N-acetyl-alpha-D-glucosamine <=> Undecaprenyl-diphospho-N-acetylmuramoyl-(N-acetylglucosamine)-L-alanyl-D-glutamyl-meso-2,6-diaminopimeloyl-D-alanyl-D-alanine + UDP (R05032, EC 2.4.1.227). Catalysed by UDP-N-acetylglucosamine--N-acetylmuramyl-(pentapeptide) pyrophosphoryl-undecaprenol N-acetylglucosamine transferase: murG (NMU03_11865).
- Sucrose <=> D-Glucose + D-Fructose. Sucrose + H2O <=> D-Fructose + D-Glucose (R00801, EC 3.2.1.20, 3.2.1.26). Catalysed by alpha-glucosidase: NMU03_05560; beta-fructofuranosidase: NMU03_04245, NMU03_07500.
- D-Glucuronolactone <=> D-Glucarate. D-Glucuronolactone + NAD+ + 2 H2O <=> D-Glucarate + NADH + H+ (R02957, EC 1.2.1.3). Catalysed by aldehyde dehydrogenase (NAD+): NMU03_06095.
- Indole-3-acetaldehyde <=> Indole-3-acetate. Indole-3-acetaldehyde + NAD+ + H2O <=> Indole-3-acetate + NADH + H+ (R02678, EC 1.2.1.3). Catalysed by aldehyde dehydrogenase (NAD+): NMU03_06095.
- Nicotinate D-ribonucleotide <=> Nicotinate. Nicotinate D-ribonucleotide + Diphosphate + ADP + Orthophosphate <=> Nicotinate + 5-Phospho-alpha-D-ribose 1-diphosphate + ATP + H2O + H+ (R01724, EC 6.3.4.21). Catalysed by nicotinate phosphoribosyltransferase: NMU03_13175.
- Nicotinate D-ribonucleotide <=> Deamino-NAD+. Deamino-NAD+ + H2O <=> AMP + Nicotinate D-ribonucleotide (R03004, EC 3.6.1.22). Catalysed by NAD+ diphosphatase: NMU03_04950.
- Nicotinate D-ribonucleoside <=> Nicotinate. Nicotinate D-ribonucleoside + Orthophosphate <=> Nicotinate + alpha-D-Ribose 1-phosphate + H+ (R02295, EC 2.4.2.1). Catalysed by purine-nucleoside phosphorylase: NMU03_02685; purine-nucleoside phosphorylase: deoD.
- NAD+ <=> NADP+. ATP + NAD+ <=> ADP + NADP+ (R00104, EC 2.7.1.23). Catalysed by NAD+ kinase: NMU03_03165.
- NAD+ <=> Nicotinamide. NAD+ + Histone N6-acetyl-L-lysine + H2O <=> Nicotinamide + Histone-L-lysine + O-Acetyl-ADP-ribose + H+ (R10633, EC 2.3.1.286). Catalysed by NAD-dependent protein deacetylase/lipoamidase: NMU03_15745.
- NAD+ <=> Nicotinamide. NAD+ + Protein N6-acetyl-L-lysine + H2O <=> Nicotinamide + Protein lysine + O-Acetyl-ADP-ribose + H+ (R10634, EC 2.3.1.286). Catalysed by NAD-dependent protein deacetylase/lipoamidase: NMU03_15745.
- dGDP <=> dGMP. ATP + dGMP <=> ADP + dGDP (R02090, EC 2.7.4.8). Catalysed by guanylate kinase: gmk.
- dCDP <=> dCMP. ATP + dCMP <=> ADP + dCDP (R01665, EC 2.7.4.25). Catalysed by CMP/dCMP kinase: cmk.
- L-Alanine <=> D-Alanine (R00401, EC 5.1.1.1). Catalysed by alanine racemase: alr (NMU03_12425), vanT (NMU03_13425).
- Pyridoxamine phosphate <=> Pyridoxamine. ATP + Pyridoxamine <=> ADP + Pyridoxamine phosphate (R02493, EC 2.7.1.35). Catalysed by pyridoxine kinase: NMU03_00300.
- O-Phospho-L-serine <=> L-Cysteine. O-Phospho-L-serine + Hydrogen sulfide <=> L-Cysteine + Orthophosphate (R07274, EC 2.5.1.47). Catalysed by cysteine synthase: cysK.
- Thymine <=> Thymidine. Thymidine + Orthophosphate <=> Thymine + 2-Deoxy-D-ribose 1-phosphate (R01570, EC 2.4.2.2). Catalysed by pyrimidine-nucleoside phosphorylase: NMU03_11180.
- Thymidine <=> dTMP. ATP + Thymidine <=> ADP + dTMP (R01567, EC 2.7.1.21). Catalysed by thymidine kinase: NMU03_04905.
- dTTP <=> dTMP. dTTP + H2O <=> dTMP + Diphosphate (R11323, EC 3.6.1.-). Catalysed by nucleoside triphosphate pyrophosphatase: NMU03_14695.
- Starch <=> Dextrin. Starch <=> Dextrin + Maltose (R02112, EC 3.2.1.1). Catalysed by alpha-amylase: NMU03_15815.
- Maltodextrin <=> Maltose. Maltodextrin + H2O <=> Maltose (R11262, EC 3.2.1.1). Catalysed by alpha-amylase: NMU03_15815.
- Maltose <=> D-Glucose. Maltose + H2O <=> 2 D-Glucose (R00028, EC 3.2.1.20). Catalysed by alpha-glucosidase: NMU03_05560.
- Maltose <=> D-Glucose. Amylose + n D-Glucose <=> n Maltose (R05196, EC 2.4.1.25). Catalysed by 4-alpha-glucanotransferase: malQ.
- Reduced FMN <=> FMN. Reduced FMN + NADP+ <=> FMN + NADPH + H+ (R05706, EC 1.5.1.38). Catalysed by FMN reductase (NADPH): NMU03_04070.
- (GalNAc)2 (GlcA)1 (S)2 <=> DWA-2. G12336 + H2O <=> DWA-2 + N-Acetylgalactosamine 4-sulfate (R07825, EC 3.2.1.35). Catalysed by hyaluronoglucosaminidase: NMU03_02645.
- Propanoate <=> Propanoyl phosphate. ATP + Propanoate <=> ADP + Propanoyl phosphate (R01353, EC 2.7.2.1). Catalysed by acetate kinase: NMU03_16730.
- D-Tagatose 6-phosphate <=> D-Tagatose 1,6-bisphosphate. D-Tagatose 6-phosphate + ATP <=> D-Tagatose 1,6-bisphosphate + ADP (R03236, EC 2.7.1.11). Catalysed by 6-phosphofructokinase 1: pfkA; ATP-dependent phosphofructokinase / diphosphate-dependent phosphofructokinase: NMU03_11060, NMU03_14690, NMU03_15310.
- D-Tagatose 6-phosphate <=> D-Tagatose 1,6-bisphosphate. CTP + D-Tagatose 6-phosphate <=> CDP + D-Tagatose 1,6-bisphosphate (R03237, EC 2.7.1.11). Catalysed by 6-phosphofructokinase 1: pfkA.
- D-Tagatose 6-phosphate <=> D-Tagatose 1,6-bisphosphate. UTP + D-Tagatose 6-phosphate <=> UDP + D-Tagatose 1,6-bisphosphate (R03238, EC 2.7.1.11). Catalysed by 6-phosphofructokinase 1: pfkA.
- D-Tagatose 6-phosphate <=> D-Tagatose 1,6-bisphosphate. ITP + D-Tagatose 6-phosphate <=> IDP + D-Tagatose 1,6-bisphosphate (R03239, EC 2.7.1.11). Catalysed by 6-phosphofructokinase 1: pfkA.
- 4-Aminobutyraldehyde <=> 4-Aminobutanoate. 4-Aminobutyraldehyde + NADP+ + H2O <=> 4-Aminobutanoate + NADPH + H+ (R01986, EC 1.2.1.3). Catalysed by aldehyde dehydrogenase (NAD+): NMU03_06095.
- 4-Aminobutyraldehyde <=> 4-Aminobutanoate. 4-Aminobutyraldehyde + NAD+ + H2O <=> 4-Aminobutanoate + NADH + H+ (R02549, EC 1.2.1.3). Catalysed by aldehyde dehydrogenase (NAD+): NMU03_06095.
- 3,4-Dihydroxymandelaldehyde <=> 3,4-Dihydroxyphenylethyleneglycol. 3,4-Dihydroxyphenylethyleneglycol + NAD+ <=> 3,4-Dihydroxymandelaldehyde + NADH + H+ (R04880, EC 1.1.1.1). Catalysed by alcohol dehydrogenase: NMU03_06090; acetaldehyde dehydrogenase / alcohol dehydrogenase: adhE.
- 3'-Phosphoadenylyl sulfate <=> Adenylyl sulfate. 3'-Phosphoadenylyl sulfate + H2O <=> Adenylyl sulfate + Orthophosphate (R00508, EC 3.1.3.7). Catalysed by bifunctional oligoribonuclease and PAP phosphatase NrnA: NMU03_12725.
- UDP-L-arabinose <=> UDP-L-arabinofuranose (R09009, EC 5.4.99.9). Catalysed by UDP-galactopyranose mutase: glf.
- Raffinose <=> Sucrose. Raffinose + H2O <=> D-Galactose + Sucrose (R01103, EC 3.2.1.22). Catalysed by alpha-galactosidase: NMU03_05145.
- Raffinose <=> Melibiose. Raffinose + H2O <=> Melibiose + D-Fructose (R02410, EC 3.2.1.26). Catalysed by beta-fructofuranosidase: NMU03_04245, NMU03_07500.
- Melibiose <=> D-Glucose. Melibiose + H2O <=> D-Galactose + D-Glucose (R01101, EC 3.2.1.22). Catalysed by alpha-galactosidase: NMU03_05145.
- Stachyose <=> D-Gal alpha 1->6D-Gal alpha 1->6D-Glucose. Stachyose + H2O <=> D-Gal alpha 1->6D-Gal alpha 1->6D-Glucose + D-Fructose (R03635, EC 3.2.1.26). Catalysed by beta-fructofuranosidase: NMU03_04245, NMU03_07500.
- D-Gal alpha 1->6D-Gal alpha 1->6D-Glucose <=> D-Galactose. D-Gal alpha 1->6D-Gal alpha 1->6D-Glucose + H2O <=> D-Galactose + Melibiose (R05549, EC 3.2.1.22). Catalysed by alpha-galactosidase: NMU03_05145.
- Raffinose <=> Stachyose. Stachyose + H2O <=> Raffinose + D-Galactose (R03634, EC 3.2.1.22). Catalysed by alpha-galactosidase: NMU03_05145.
- sn-Glycerol 3-phosphate <=> Glycerone phosphate. sn-Glycerol 3-phosphate + NAD+ <=> Glycerone phosphate + NADH + H+ (R00842, EC 1.1.1.94). Catalysed by glycerol-3-phosphate dehydrogenase (NAD(P)+): NMU03_15665.
- sn-Glycerol 3-phosphate <=> Glycerone phosphate. sn-Glycerol 3-phosphate + NADP+ <=> Glycerone phosphate + NADPH + H+ (R00844, EC 1.1.1.94). Catalysed by glycerol-3-phosphate dehydrogenase (NAD(P)+): NMU03_15665.
- sn-Glycerol 3-phosphate <=> Glycerol. ATP + Glycerol <=> ADP + sn-Glycerol 3-phosphate (R00847, EC 2.7.1.30). Catalysed by glycerol kinase: glpK (NMU03_02500).
- sn-Glycerol 3-phosphate <=> 1-Acyl-sn-glycerol 3-phosphate. Acyl phosphate + sn-Glycerol 3-phosphate <=> 1-Acyl-sn-glycerol 3-phosphate + Orthophosphate (R12241, EC 2.3.1.275). Catalysed by acyl phosphate:glycerol-3-phosphate acyltransferase: plsY (NMU03_14385).
- 1,2-Diacyl-sn-glycerol <=> Phosphatidate. ATP + 1,2-Diacyl-sn-glycerol <=> ADP + Phosphatidate (R02240, EC 2.7.1.107). Catalysed by diacylglycerol kinase (ATP): NMU03_03085.
- N-Acetyl-D-glucosamine 6-phosphate <=> D-Glucosamine 6-phosphate. N-Acetyl-D-glucosamine 6-phosphate + H2O <=> D-Glucosamine 6-phosphate + Acetate (R02059, EC 3.5.1.25). Catalysed by N-acetylglucosamine-6-phosphate deacetylase: nagA (NMU03_05870), nagA (NMU03_14070).
- N-Acetyl-D-glucosamine 6-phosphate <=> N-Acetylmuramic acid 6-phosphate. (R)-Lactate + N-Acetyl-D-glucosamine 6-phosphate <=> N-Acetylmuramic acid 6-phosphate + H2O (R08555, EC 4.2.1.126). Catalysed by N-acetylmuramic acid 6-phosphate etherase: murQ (NMU03_02745).
- Ethylene glycol <=> Glycolaldehyde. Ethylene glycol + NAD+ <=> Glycolaldehyde + NADH + H+ (R01781, EC 1.1.1.77). Catalysed by lactaldehyde reductase: fucO (NMU03_12520).
- Lactosylceramide <=> Globotriaosylceramide. H2O + Globotriaosylceramide <=> D-Galactose + Lactosylceramide (R05961, EC 3.2.1.22). Catalysed by alpha-galactosidase: NMU03_05145.
- CDP-diacylglycerol <=> Phosphatidylglycerophosphate. CDP-diacylglycerol + sn-Glycerol 3-phosphate <=> CMP + Phosphatidylglycerophosphate (R01801, EC 2.7.8.5). Catalysed by CDP-diacylglycerol---glycerol-3-phosphate 3-phosphatidyltransferase: NMU03_15570.
- CDP-diacylglycerol + Phosphatidylglycerol <=> Cardiolipin. Phosphatidylglycerol + CDP-diacylglycerol <=> Cardiolipin + CMP (R02030, EC 2.7.8.41). Catalysed by cardiolipin synthase (CMP-forming): NMU03_08805.
- Cardiolipin <=> Phosphatidylglycerol. 2 Phosphatidylglycerol <=> Cardiolipin + Glycerol (R07390, EC 2.7.8.-). Catalysed by cardiolipin synthase A/B: NMU03_02570.
- D-Glucose 6-phosphate <=> D-Fructose 6-phosphate (R00771, EC 5.3.1.9). Catalysed by glucose-6-phosphate isomerase: NMU03_12100; glucose-6-phosphate isomerase, archaeal: NMU03_02855, NMU03_02860.
- Cys-Gly <=> Glycine + L-Cysteine. Cys-Gly + H2O <=> L-Cysteine + Glycine (R00899, EC 3.4.11.1, 3.4.13.-). Catalysed by leucyl aminopeptidase: NMU03_06270; dipeptidase D: pepD (NMU03_13880).
- R-S-Cysteinylglycine <=> S-Substituted L-cysteine. R-S-Cysteinylglycine + H2O <=> S-Substituted L-cysteine + Glycine (R04951, EC 3.4.11.1, 3.4.13.-). Catalysed by leucyl aminopeptidase: NMU03_06270; dipeptidase D: pepD.
- Glutathione disulfide <=> Glutathione. Hydrogen peroxide + 2 Glutathione <=> Glutathione disulfide + 2 H2O (R00274, EC 1.11.1.9). Catalysed by glutathione peroxidase: NMU03_07465.
- Nitroalkane <=> Nitrite. Ethylnitronate + Oxygen + Reduced FMN <=> Acetaldehyde + Nitrite + FMN + H2O (R00025, EC 1.13.12.16). Catalysed by nitronate monooxygenase: NMU03_11565.
- 4-Hydroxy-2-oxoglutarate <=> Glyoxylate. 4-Hydroxy-2-oxoglutarate <=> Pyruvate + Glyoxylate (R00470, EC 4.1.3.42). Catalysed by 2-dehydro-3-deoxyphosphogluconate aldolase / (4S)-4-hydroxy-2-oxoglutarate aldolase: NMU03_04385.
- L-Asparagine <=> L-Aspartate. L-Asparagine + H2O <=> L-Aspartate + Ammonia (R00485, EC 3.5.1.1). Catalysed by L-asparaginase: NMU03_02390.
- L-Asparagine <=> L-Aspartate. ATP + L-Aspartate + L-Glutamine + H2O <=> AMP + Diphosphate + L-Asparagine + L-Glutamate (R00578, EC 6.3.5.4). Catalysed by asparagine synthase (glutamine-hydrolysing): asnB (NMU03_03525), asnB (NMU03_08760).
- Ethanol <=> Acetaldehyde. Ethanol + NAD+ <=> Acetaldehyde + NADH + H+ (R00754, EC 1.1.1.1). Catalysed by alcohol dehydrogenase: NMU03_06090; acetaldehyde dehydrogenase / alcohol dehydrogenase: adhE.
- ADP-ribose <=> D-Ribose 5-phosphate. ADP-ribose + H2O <=> AMP + D-Ribose 5-phosphate (R01054, EC 3.6.1.13, 3.6.1.-). Catalysed by ADP-ribose diphosphatase: NMU03_16955.
- Butanal <=> Butanoyl-CoA. Butanal + CoA + NAD+ <=> Butanoyl-CoA + NADH + H+ (R01172, EC 1.2.1.10). Catalysed by acetaldehyde dehydrogenase / alcohol dehydrogenase: adhE.
- O-Acetyl-L-homoserine <=> L-Homocysteine. O-Acetyl-L-homoserine + Hydrogen sulfide <=> L-Homocysteine + Acetate (R01287, EC 2.5.1.49). Catalysed by O-acetylhomoserine (thiol)-lyase: NMU03_14805.
- (R)-S-Lactoylglutathione <=> (R)-Lactate. (R)-S-Lactoylglutathione + H2O <=> Glutathione + (R)-Lactate (R01736, EC 3.1.2.6). Catalysed by hydroxyacylglutathione hydrolase: NMU03_14145.
- O-Acetyl-L-homoserine <=> L-Homoserine. Acetyl-CoA + L-Homoserine <=> CoA + O-Acetyl-L-homoserine (R01776, EC 2.3.1.31). Catalysed by homoserine O-succinyltransferase/O-acetyltransferase: metA.
- O-Acetyl-L-homoserine <=> L-Homocysteine. O-Acetyl-L-homoserine + Thiosulfate + Thioredoxin + H+ <=> L-Homocysteine + Sulfite + Thioredoxin disulfide + Acetate (R02026). Catalysed by O-acetylhomoserine (thiol)-lyase: NMU03_14805.
- Imidazole-4-acetaldehyde <=> Imidazole-4-acetate. Imidazole-4-acetaldehyde + NAD+ + H2O <=> Imidazole-4-acetate + NADH + H+ (R04065, EC 1.2.1.3). Catalysed by aldehyde dehydrogenase (NAD+): NMU03_06095.
- Propane-1,2-diol <=> (S)-Lactaldehyde. Propane-1,2-diol + NAD+ <=> (S)-Lactaldehyde + NADH + H+ (R02257, EC 1.1.1.77). Catalysed by lactaldehyde reductase: fucO.
- Nicotinamide-beta-riboside <=> Nicotinamide. Nicotinamide-beta-riboside + Orthophosphate <=> Nicotinamide + alpha-D-Ribose 1-phosphate (R02294, EC 2.4.2.1). Catalysed by purine-nucleoside phosphorylase: NMU03_02685; purine-nucleoside phosphorylase: deoD.
- Nicotinamide D-ribonucleotide <=> NAD+. NAD+ + H2O <=> AMP + Nicotinamide D-ribonucleotide (R00103, EC 3.6.1.22). Catalysed by NAD+ diphosphatase: NMU03_04950.
- Nicotinamide D-ribonucleotide <=> NAD+. ATP + Nicotinamide D-ribonucleotide <=> Diphosphate + NAD+ (R00137, EC 2.7.7.18). Catalysed by nicotinate-nucleotide adenylyltransferase: nadD.
- Nicotinamide D-ribonucleotide <=> Nicotinate D-ribonucleotide. Nicotinamide D-ribonucleotide + H2O <=> Nicotinate D-ribonucleotide + Ammonia (R02322, EC 3.5.1.42). Catalysed by nicotinamide-nucleotide amidase: NMU03_15560.
- Deoxycytidine <=> Deoxyuridine. Deoxycytidine + H2O <=> Deoxyuridine + Ammonia (R02485, EC 3.5.4.5). Catalysed by cytidine deaminase: cdd.
- Deoxyuridine <=> dUMP. ATP + Deoxyuridine <=> ADP + dUMP (R02099, EC 2.7.1.21). Catalysed by thymidine kinase: NMU03_04905.
- Deoxyuridine <=> Uracil. Deoxyuridine + Orthophosphate <=> Uracil + 2-Deoxy-D-ribose 1-phosphate (R02484, EC 2.4.2.2, 2.4.2.1). Catalysed by pyrimidine-nucleoside phosphorylase: NMU03_11180; purine-nucleoside phosphorylase: NMU03_02685; purine-nucleoside phosphorylase: deoD.
- (R)-S-Lactoylglutathione <=> Methylglyoxal. (R)-S-Lactoylglutathione <=> Glutathione + Methylglyoxal (R02530, EC 4.4.1.5). Catalysed by lactoylglutathione lyase: NMU03_15175.
- beta-D-Fructose 6-phosphate <=> alpha-D-Glucose 6-phosphate. alpha-D-Glucose 6-phosphate <=> beta-D-Fructose 6-phosphate (R02740, EC 5.3.1.9). Catalysed by glucose-6-phosphate isomerase: NMU03_12100; glucose-6-phosphate isomerase, archaeal: NMU03_02855, NMU03_02860.
- 2-Deoxy-D-ribose 1-phosphate <=> 2-Deoxy-D-ribose 5-phosphate (R02749, EC 5.4.2.7). Catalysed by phosphopentomutase: NMU03_14275.
- 2-Deoxy-D-ribose 5-phosphate <=> D-Glyceraldehyde 3-phosphate. 2-Deoxy-D-ribose 5-phosphate <=> D-Glyceraldehyde 3-phosphate + Acetaldehyde (R01066, EC 4.1.2.4). Catalysed by deoxyribose-phosphate aldolase: deoC (NMU03_05720), deoC (NMU03_14925).
- 3-Oxoacyl-[acyl-carrier protein] <=> (3R)-3-Hydroxyacyl-[acyl-carrier protein]. (3R)-3-Hydroxyacyl-[acyl-carrier protein] + NADP+ <=> 3-Oxoacyl-[acyl-carrier protein] + NADPH + H+ (R02767, EC 1.1.1.100). Catalysed by 3-oxoacyl-[acyl-carrier protein] reductase: NMU03_00160, fabG.
- (3R)-3-Hydroxyacyl-[acyl-carrier protein] <=> trans-2,3-Dehydroacyl-[acyl-carrier protein]. (3R)-3-Hydroxyacyl-[acyl-carrier protein] <=> trans-2,3-Dehydroacyl-[acyl-carrier protein] + H2O (R10208, EC 4.2.1.59). Catalysed by 3-hydroxyacyl-[acyl-carrier-protein] dehydratase: fabZ.
- UDP-N-acetylmuramoyl-L-alanyl-gamma-D-glutamyl-L-lysine <=> UDPMurNAc(oyl-L-Ala-D-gamma-Glu-L-Lys-D-Ala-D-Ala). ATP + UDP-N-acetylmuramoyl-L-alanyl-gamma-D-glutamyl-L-lysine + D-Alanyl-D-alanine <=> ADP + Orthophosphate + UDPMurNAc(oyl-L-Ala-D-gamma-Glu-L-Lys-D-Ala-D-Ala) (R04573, EC 6.3.2.10). Catalysed by UDP-N-acetylmuramoyl-tripeptide--D-alanyl-D-alanine ligase: NMU03_08935.
- MurAc(oyl-L-Ala-D-gamma-Glu-L-Lys-D-Ala-D-Ala)-diphospho-undecaprenol <=> Undecaprenyl-diphospho-N-acetylmuramoyl-(N-acetylglucosamine)-L-alanyl-gamma-D-glutamyl-L-lysyl-D-alanyl-D-alanine. MurAc(oyl-L-Ala-D-gamma-Glu-L-Lys-D-Ala-D-Ala)-diphospho-undecaprenol + UDP-N-acetyl-alpha-D-glucosamine <=> Undecaprenyl-diphospho-N-acetylmuramoyl-(N-acetylglucosamine)-L-alanyl-gamma-D-glutamyl-L-lysyl-D-alanyl-D-alanine + UDP (R05662, EC 2.4.1.227). Catalysed by UDP-N-acetylglucosamine--N-acetylmuramyl-(pentapeptide) pyrophosphoryl-undecaprenol N-acetylglucosamine transferase: murG.
- 3-Mercaptolactate <=> Mercaptopyruvate. 3-Mercaptolactate + NAD+ <=> Mercaptopyruvate + NADH + H+ (R03104, EC 1.1.1.27). Catalysed by L-lactate dehydrogenase: NMU03_00470.
- UDP-N-acetylmuramoyl-L-alanine <=> UDP-N-acetylmuramate. ATP + UDP-N-acetylmuramate + L-Alanine <=> ADP + Orthophosphate + UDP-N-acetylmuramoyl-L-alanine (R03193, EC 6.3.2.8). Catalysed by UDP-N-acetylmuramate--alanine ligase: murC (NMU03_13610).
- 4-Trimethylammoniobutanal <=> 4-Trimethylammoniobutanoate. 4-Trimethylammoniobutanal + NAD+ + H2O <=> 4-Trimethylammoniobutanoate + NADH + H+ (R03283, EC 1.2.1.3). Catalysed by aldehyde dehydrogenase (NAD+): NMU03_06095.
- 2-Carboxy-2,5-dihydro-5-oxofuran-2-acetate <=> 2-Oxo-2,3-dihydrofuran-5-acetate. 2-Carboxy-2,5-dihydro-5-oxofuran-2-acetate <=> 2-Oxo-2,3-dihydrofuran-5-acetate + CO2 (R03470, EC 4.1.1.44). Catalysed by 4-carboxymuconolactone decarboxylase: NMU03_04980, NMU03_13785.
- 2',3'-Cyclic AMP <=> 3'-AMP. 2',3'-Cyclic AMP + H2O <=> 3'-AMP (R03537, EC 3.1.4.16). Catalysed by 2',3'-cyclic-nucleotide 2'-phosphodiesterase: NMU03_15545.
- 2',3'-Cyclic UMP <=> 3'-UMP. 2',3'-Cyclic UMP + H2O <=> 3'-UMP (R03538, EC 3.1.4.16). Catalysed by 2',3'-cyclic-nucleotide 2'-phosphodiesterase: NMU03_15545.
- Carbamate <=> Carbamoyl phosphate. ATP + Carbamate <=> ADP + Carbamoyl phosphate (R01395, EC 6.3.5.5). Catalysed by carbamoyl-phosphate synthase large subunit: carB; carbamoyl-phosphate synthase small subunit: NMU03_08275.
- D-Allose 6-phosphate <=> D-Allulose 6-phosphate (R09030, EC 5.3.1.6). Catalysed by ribose 5-phosphate isomerase B: rpiB.
- L-Selenocysteine <=> L-Alanine + Hydrogen selenide. L-Selenocysteine + Reduced acceptor <=> Hydrogen selenide + L-Alanine + Acceptor (R03599, EC 4.4.1.16). Catalysed by cysteine desulfurase / selenocysteine lyase: NMU03_11975.
- Glutaminyl-tRNA <=> L-Glutamine. ATP + L-Glutamine + tRNA(Gln) <=> AMP + Diphosphate + Glutaminyl-tRNA (R03652, EC 6.1.1.18). Catalysed by glutaminyl-tRNA synthetase: NMU03_08150.
- Glutaminyl-tRNA <=> L-Glutamyl-tRNA(Gln). Glutaminyl-tRNA + L-Glutamate + Orthophosphate + ADP <=> L-Glutamyl-tRNA(Gln) + L-Glutamine + ATP + H2O (R03905, EC 6.3.5.7). Catalysed by aspartyl-tRNA(Asn)/glutamyl-tRNA(Gln) amidotransferase subunit A: NMU03_13705; aspartyl-tRNA(Asn)/glutamyl-tRNA(Gln) amidotransferase subunit B: gatB (NMU03_13710); aspartyl-tRNA(Asn)/glutamyl-tRNA(Gln) amidotransferase subunit C: gatC (NMU03_13695).
- 2',3'-Cyclic CMP <=> 3'-CMP. 2',3'-Cyclic CMP + H2O <=> 3'-CMP (R03929, EC 3.1.4.16). Catalysed by 2',3'-cyclic-nucleotide 2'-phosphodiesterase: NMU03_15545.
- alpha-D-Galactosyl-(1->4)-beta-D-galactosyl-(1->4)-beta-D-glucosyl-(1<->1)-ceramide <=> Lactosylceramide. alpha-D-Galactosyl-(1->4)-beta-D-galactosyl-(1->4)-beta-D-glucosyl-(1<->1)-ceramide + H2O <=> D-Galactose + Lactosylceramide (R03618, EC 3.2.1.22). Catalysed by alpha-galactosidase: NMU03_05145.
- 5-Hydroxyindoleacetaldehyde <=> 5-Hydroxyindoleacetate. 5-Hydroxyindoleacetaldehyde + NAD+ + H2O <=> 5-Hydroxyindoleacetate + H+ + NADH (R04903, EC 1.2.1.3). Catalysed by aldehyde dehydrogenase (NAD+): NMU03_06095.
- L-Selenocystathionine <=> Selenohomocysteine. L-Selenocystathionine + H2O <=> Selenohomocysteine + Ammonia + Pyruvate (R04941, EC 4.4.1.13). Catalysed by cysteine-S-conjugate beta-lyase: NMU03_03255; cysteine-S-conjugate beta-lyase: NMU03_04320.
- Selenohomocysteine <=> L-Selenomethionine. Selenohomocysteine + 5-Methyltetrahydropteroyltri-L-glutamate <=> L-Selenomethionine + Tetrahydropteroyltri-L-glutamate (R09365, EC 2.1.1.13). Catalysed by 5-methyltetrahydrofolate--homocysteine methyltransferase: NMU03_00535.
- L-Selenomethionine <=> Selenomethionyl-tRNA(Met). ATP + L-Selenomethionine + tRNA(Met) <=> AMP + Diphosphate + Selenomethionyl-tRNA(Met) (R04773, EC 6.1.1.10). Catalysed by methionyl-tRNA synthetase: metG (NMU03_06070).
- 2',3'-Cyclic GMP <=> Guanosine 3'-phosphate. 2',3'-Cyclic GMP + H2O <=> Guanosine 3'-phosphate (R05135, EC 3.1.4.16). Catalysed by 2',3'-cyclic-nucleotide 2'-phosphodiesterase: NMU03_15545.
- trans-3-Chloroacrylic acid <=> trans-3-Chloroallyl aldehyde. trans-3-Chloroallyl aldehyde + H2O <=> trans-3-Chloroacrylic acid + 2 H+ (R05237, EC 1.2.1.3). Catalysed by aldehyde dehydrogenase (NAD+): NMU03_06095.
- trans-3-Chloroallyl aldehyde <=> trans-3-Chloro-2-propene-1-ol. trans-3-Chloro-2-propene-1-ol + NAD+ <=> trans-3-Chloroallyl aldehyde + NADH + H+ (R05233, EC 1.1.1.1). Catalysed by alcohol dehydrogenase: NMU03_06090; acetaldehyde dehydrogenase / alcohol dehydrogenase: adhE.
- cis-3-Chloroacrylic acid <=> cis-3-Chloroallyl aldehyde. cis-3-Chloroallyl aldehyde + H2O <=> cis-3-Chloroacrylic acid + 2 H+ (R05238, EC 1.2.1.3). Catalysed by aldehyde dehydrogenase (NAD+): NMU03_06095.
- cis-3-Chloroallyl aldehyde <=> cis-3-Chloro-2-propene-1-ol. cis-3-Chloro-2-propene-1-ol + NAD+ <=> cis-3-Chloroallyl aldehyde + NADH + H+ (R05234, EC 1.1.1.1). Catalysed by alcohol dehydrogenase: NMU03_06090; acetaldehyde dehydrogenase / alcohol dehydrogenase: adhE.
- Chloroacetic acid <=> Chloroacetaldehyde. Chloroacetaldehyde + NAD+ + H2O <=> Chloroacetic acid + NADH + H+ (R05286, EC 1.2.1.3). Catalysed by aldehyde dehydrogenase (NAD+): NMU03_06095.
- Chloroacetic acid <=> Glycolate. Chloroacetic acid + H2O <=> Glycolate + Hydrochloric acid (R05287, EC 3.8.1.2). Catalysed by 2-haloacid dehalogenase: NMU03_05825, NMU03_08060.
- L-Allothreonine <=> Glycine. L-Allothreonine <=> Glycine + Acetaldehyde (R06171, EC 4.1.2.48). Catalysed by threonine aldolase: NMU03_12325.
- scyllo-Inositol <=> 2,4,6/3,5-Pentahydroxycyclohexanone. scyllo-Inositol + NADP+ <=> 2,4,6/3,5-Pentahydroxycyclohexanone + NADPH + H+ (R09954, EC 1.1.1.-). Catalysed by scyllo-inositol 2-dehydrogenase (NADP+): NMU03_02035.
- (S)-2-Aminobutanoate <=> 2-Oxobutanoate. (S)-2-Aminobutanoate + 2-Oxoglutarate <=> 2-Oxobutanoate + L-Glutamate (R10991, EC 2.6.1.42). Catalysed by branched-chain amino acid aminotransferase: NMU03_13285.
- Acyl-[acyl-carrier protein] <=> Acyl phosphate. Acyl-[acyl-carrier protein] + Orthophosphate <=> Acyl phosphate + Acyl-carrier protein (R12240, EC 2.3.1.274). Catalysed by phosphate acyltransferase: plsX (NMU03_13150).
- Acyl-[acyl-carrier protein] + Malonyl-[acyl-carrier protein] <=> 3-Oxoacyl-[acyl-carrier protein] + CO2 + Acyl-carrier protein (R02768, EC 2.3.1.179). Catalysed by 3-oxoacyl-[acyl-carrier-protein] synthase II: fabF.

Other genes on the map:
- NMU03_06215: F0F1 ATP synthase subunit A [K02108]
- atpF (NMU03_06200): F0F1 ATP synthase subunit B [K02109]
- atpE (NMU03_06205): ATP synthase F0 subunit C [K02110]
- atpA (NMU03_06185): F0F1 ATP synthase subunit alpha [K02111; EC 7.1.2.2, 7.2.2.1]
- atpD (NMU03_06175): F0F1 ATP synthase subunit beta [K02112; EC 7.1.2.2, 7.2.2.1]
- atpC (NMU03_06170): ATP synthase F1 subunit epsilon [K02114]
- atpG (NMU03_06180): ATP synthase F1 subunit gamma [K02115]
- NMU03_03555: V-type ATP synthase subunit A [K02117; EC 7.1.2.2, 7.2.2.1]
- NMU03_03550: V-type ATP synthase subunit B [K02118]
- NMU03_03590: V-type ATPase subunit [K02119]
- NMU03_03560: V-type ATP synthase subunit E [K02121]
- NMU03_03565: V-type ATP synthase subunit F [K02122]
- NMU03_03575: V-type ATP synthase subunit I [K02123]
- NMU03_03570: ATP synthase subunit C [K02124]
- nagB (NMU03_05640): glucosamine-6-phosphate deaminase [K02564; EC 3.5.99.6]
- nagB (NMU03_15405): glucosamine-6-phosphate deaminase [K02564; EC 3.5.99.6]
- NMU03_15600: transglycosylase domain-containing protein [K05366; EC 2.4.99.28, 3.4.16.4]
- NMU03_11240: D-alanyl-D-alanine carboxypeptidase [K07258; EC 3.4.16.4]
- NMU03_15250: serine hydrolase [K07258; EC 3.4.16.4]
- NMU03_15715: serine hydrolase [K07258; EC 3.4.16.4]
- NMU03_08315: D-alanyl-D-alanine carboxypeptidase family protein [K07260; EC 3.4.17.14]
- NMU03_14535: M15 family metallopeptidase [K07260; EC 3.4.17.14]
- NMU03_15800: M15 family metallopeptidase [K07260; EC 3.4.17.14]
- NMU03_00415: penicillin-binding transpeptidase domain-containing protein [K08384]
- NMU03_00425: penicillin-binding protein [K08724]
- NMU03_13415: D-alanyl-D-alanine carboxypeptidase family protein [K18866; EC 3.4.13.22, 3.4.17.14]
- NMU03_02590: transglycosylase domain-containing protein [K21464; EC 2.4.99.28, 3.4.16.4]
- NMU03_14135: penicillin-binding protein 2 [K21465]

Modules complete in this genome:
- Valine/isoleucine biosynthesis, pyruvate => valine / 2-oxobutanoate => isoleucine (M00019)
- Cysteine biosynthesis, serine => cysteine (M00021)
- Ornithine biosynthesis, glutamate => ornithine (M00028)
- PRPP biosynthesis, ribose-5P => PRPP (M00005)
- Proline biosynthesis, glutamate => proline (M00015)
- Threonine biosynthesis, aspartate => homoserine => threonine (M00018)
- Galactose degradation, Leloir pathway, galactose => alpha-D-glucose-1P (M00632)
- UDP-Gal biosynthesis, Gal => UDP-Gal (M00554)
- Isoleucine biosynthesis, threonine => 2-oxobutanoate => isoleucine (M00570)
- Fatty acid biosynthesis, initiation (M00082)
- Pyruvate oxidation, pyruvate => acetyl-CoA (M00307)
- Phosphatidylethanolamine (PE) biosynthesis, PA => PS => PE (M00093)
- Glycogen degradation, glycogen => glucose-6P (M00855)
- Glycogen biosynthesis, glucose-1P => glycogen/starch (M00854)
- UDP-GlcA/GalA biosynthesis, UDP-Glc => UDP-GlcA => UDP-GalA (M00999)
- UDP-Galf biosynthesis, UDP-Glc => UDP-Galf (M01004)
